Ubiquinone and other terpenoid-quinone biosynthesis in Escherichia coli UMN026
Subsystem of KBase model GCF_000026325.1, a genome-scale metabolic model of Escherichia coli UMN026. It holds 17 reactions and 18 genes.
The model file names no subsystems; reactions are grouped by the subsystem or pathway that their identifiers have in BiGG, VMH, KEGG or MetaCyc, so a group may be only a fragment of its pathway.

- 2-Oxoglutarate + L-Tyrosine ⇌ L-Glutamate + p-hydroxyphenylpyruvate in the cytosol. L-Tyrosine:2-oxoglutarate aminotransferase (EC 2.6.1.1, 2.6.1.5, 2.6.1.57), encoded by ECUMN_1122 or ECUMN_4588 or ECUMN_2363. KEGG R00734.
- Chorismate → Pyruvate + 4-Hydroxybenzoate in the cytosol. chorismate pyruvate-lyase (4-hydroxybenzoate-forming) (EC 4.1.3.40), encoded by ECUMN_4573. KEGG R01302.
- 4-Hydroxybenzoate + Solanesyl diphosphate ⇌ PPi + H+ + Nonaprenyl-4-hydroxybenzoate in the cytosol. solanesyl-diphosphate:4-hydroxybenzoate nonaprenyltransferase (EC 2.5.1.39), encoded by ECUMN_4574. KEGG R07273.
- 4-Hydroxybenzoate + Farnesylfarnesylgeraniol → PPi + H+ + 3-Octaprenyl-4-hydroxybenzoate in the cytosol. all-trans-octaprenyl-diphosphate:4-hydroxybenzoate 3-octaprenyltransferase (EC 2.5.1.-, 2.5.1.39), encoded by ECUMN_4574. KEGG R05615.
- H+ + 3-Octaprenyl-4-hydroxybenzoate → CO2 + 2-Octaprenylphenol in the cytosol. 3-octaprenyl-4-hydroxybenzoate carboxy-lyase (EC 4.1.1.-), encoded by ECUMN_4367 or ECUMN_3062 or ECUMN_2651. KEGG R04986.
- NADPH + O2 + H+ + 2-Octaprenylphenol → H2O + NADP + 2-Octaprenyl-6-hydroxyphenol in the cytosol. rxn03394 (EC 1.14.13.-), encoded by ECUMN_4361. KEGG R04987.
- S-Adenosyl-L-methionine + 2-Octaprenyl-6-hydroxyphenol ⇌ S-Adenosyl-homocysteine + H+ + 2-Octaprenyl-6-methoxyphenol in the cytosol. S-adenosyl-L-methionine:3-(all-trans-octaprenyl)benzene-1,2-diol 2-O-methyltransferase (EC 2.1.1.222), encoded by ECUMN_2569. KEGG R04988.
- S-Adenosyl-L-methionine + 2-Octaprenyl-3-methyl-5-hydroxy-6-methoxy-1,4-benzoquinone ⇌ S-Adenosyl-homocysteine + H+ + Ubiquinone-8 in the cytosol. 3-demethylubiquinone-9 3-o-methyltransferase (EC 2.1.1.64), encoded by ECUMN_2569. KEGG R05614.
- Chorismate ⇌ Isochorismate in the cytosol. Chorismate hydroxymutase (EC 5.4.4.2, 5.4.99.6), encoded by ECUMN_2608 or ECUMN_0687 or ECUMN_2608. KEGG R01717.
- 2-Oxoglutarate + H+ + Isochorismate → CO2 + 2-Succinyl-5-enolpyruvyl-6-hydroxy-3-cyclohexene-1-carboxylate in the cytosol. 2-succinyl-5-enolpyruvyl-6-hydroxy-3-cyclohexene-1-carboxylate synthase (EC 2.2.1.9), encoded by ECUMN_2607. KEGG R08165.
- 2-Succinyl-5-enolpyruvyl-6-hydroxy-3-cyclohexene-1-carboxylate → Pyruvate + SHCHC in the cytosol. 2-succinyl-6-hydroxy-2,4-cyclohexadiene-1-carboxylate synthase (EC 4.2.99.20), encoded by ECUMN_2606. KEGG R08166.
- SHCHC → H2O + Succinylbenzoate in the cytosol. (1R,6R)-6-hydroxy-2-succinylcyclohexa-2,4-diene-1-carboxylate hydrolyase (2-succinylbenzoate-forming) (EC 4.2.1.113), encoded by ECUMN_2604. KEGG R04031.
- ATP + CoA + Succinylbenzoate → PPi + AMP + H+ + Succinylbenzoyl-CoA in the cytosol. O-Succinylbenzoate:CoA ligase (AMP-forming) (EC 6.2.1.26), encoded by ECUMN_2603. KEGG R04030.
- Succinylbenzoyl-CoA → CoA + 1-4-Dihydroxy-2-naphthoate in the cytosol. O-Succinylbenzoyl-CoA 1,4-dihydroxy-2-naphthoate-lyase (EC 4.1.3.36), encoded by ECUMN_2605. KEGG R04150.
- H+ + Succinylbenzoyl-CoA → H2O + 1,4-Dihydroxy-2-naphthoyl-CoA in the cytosol. 4-(2-carboxyphenyl)-4-oxobutanoyl-CoA dehydratase (cyclizing) (EC 4.1.3.36), encoded by ECUMN_2605. KEGG R07263.
- S-Adenosyl-L-methionine + 2-Octaprenyl-6-methoxy-1,4-benzoquinone → S-Adenosyl-homocysteine + H+ + 2-Octaprenyl-3-methyl-6-methoxy-1,4-benzoquinone in the cytosol. rxn03397_c0 (EC 2.1.1.201), no gene assigned. KEGG R04990.
- NADPH + O2 + H+ + 2-Octaprenyl-3-methyl-6-methoxy-1,4-benzoquinone → H2O + NADP + 2-Octaprenyl-3-methyl-5-hydroxy-6-methoxy-1,4-benzoquinone in the cytosol. 2-Octaprenyl-3-methyl-6-methoxy-1,4-benzoquinone ,NADPH2:oxygen oxidoreductase (EC 1.14.13.-), encoded by ECUMN_0755. KEGG R06146.